Transport reactions in Homo sapiens (part 19 of 22)
Subsystem of blankName (saracardoso/Metabolic_Models), a genome-scale metabolic model of Homo sapiens. It holds 4034 reactions and 586 genes.

- 12-hydroxy-arachidonate [endoplasmic reticulum] + ATP [endoplasmic reticulum] + H2O [endoplasmic reticulum] -> ADP [endoplasmic reticulum] + H+ [endoplasmic reticulum] + Pi [endoplasmic reticulum] + 12-hydroxy-arachidonate [cytosol]. Transport of 12 Hydroxy Arachidonic Acid, Endoplasmatic Reticulum, Active Transport, no gene assigned. PMID 9831619, 5555776, 23104810.
- ATP [cytosol] + H2O [cytosol] + 12-hydroxy-arachidonate [cytosol] -> ADP [cytosol] + H+ [cytosol] + Pi [cytosol] + 12-hydroxy-arachidonate [extracellular]. Transport of 12 Hydroxy Arachidonic Acid, Extracellular Space, Active Transport, no gene assigned. PMID 9831619, 5555776, 23104810.
- 18-hydroxy-arachidonate [endoplasmic reticulum] + ATP [endoplasmic reticulum] + H2O [endoplasmic reticulum] -> ADP [endoplasmic reticulum] + H+ [endoplasmic reticulum] + Pi [endoplasmic reticulum] + 18-hydroxy-arachidonate [cytosol]. Transport of 18 Hydroxy Arachidonic Acid, Endoplasmatic Reticulum, Active Transport, no gene assigned. PMID 9831619, 5555776, 23104810.
- ATP [cytosol] + H2O [cytosol] + 18-hydroxy-arachidonate [cytosol] -> ADP [cytosol] + H+ [cytosol] + Pi [cytosol] + 18-hydroxy-arachidonate [extracellular]. Transport of 18 Hydroxy Arachidonic Acid, Extracellular Space, Active Transport, no gene assigned. PMID 9831619, 5555776, 23104810.
- squalene [endoplasmic reticulum] -> squalene [cytosol]. Transport of Squalene, Endoplasmatic Reticulum, within Chylomicron, no gene assigned. PMID 10998465. MetaNetX MNXR104530. Closed in the default model.
- squalene [cytosol] -> squalene [extracellular]. Transport of Squalene, Extracellular Space, within Chylomicron, no gene assigned. PMID 10998465.
- 5-guanidino-2-oxopentanoate [peroxisome] <-> 5-guanidino-2-oxopentanoate [cytosol]. Transport of 5-Guanidino-2-Oxopentanoic Acid, Peroxisomal, no gene assigned.
- 5-guanidino-2-oxopentanoate [cytosol] <-> 5-guanidino-2-oxopentanoate [extracellular]. Transport of 5-Guanidino-2-Oxopentanoic Acid, Extracellular, no gene assigned.
- ATP [cytosol] + dehydroepiandrosterone [cytosol] + H2O [cytosol] -> ADP [cytosol] + H+ [cytosol] + Pi [cytosol] + dehydroepiandrosterone [extracellular]. Transport of 3Beta-Hydroxyandrost-5-En-17-One, no gene assigned. PMID 15448171.
- 16alpha-hydroxydehydroepiandrosterone [endoplasmic reticulum] + ATP [cytosol] + H2O [cytosol] -> ADP [cytosol] + H+ [cytosol] + Pi [cytosol] + 16alpha-hydroxydehydroepiandrosterone [cytosol]. Transport of 16Alpha-Hydroxydehydroepiandrosterone, Endoplasmatic Reticulum, no gene assigned. PMID 15290871.
- ATP [cytosol] + H2O [cytosol] + 16alpha-hydroxydehydroepiandrosterone [cytosol] -> ADP [cytosol] + H+ [cytosol] + Pi [cytosol] + 16alpha-hydroxydehydroepiandrosterone [extracellular]. Transport of 16Alpha-Hydroxydehydroepiandrosterone, Extracellular, encoded by ABCB1. PMID 15290871.
- 5alpha-androstane-3,17-dione [endoplasmic reticulum] + ATP [cytosol] + H2O [cytosol] -> 5alpha-androstane-3,17-dione [cytosol] + ADP [cytosol] + H+ [cytosol] + Pi [cytosol]. Transport of 5Alpha-Androstane-3, 17-Dione, Endoplasmatic Reticulum, no gene assigned. PMID 15290871. Closed in the default model.
- 5alpha-androstane-3,17-dione [cytosol] + ATP [cytosol] + H2O [cytosol] -> ADP [cytosol] + H+ [cytosol] + Pi [cytosol] + 5alpha-androstane-3,17-dione [extracellular]. Transport of 5Alpha-Androstane-3, 17-Dione, Extracellular, encoded by ABCB1. PMID 15290871.
- ATP [cytosol] + estrone [cytosol] + H2O [cytosol] -> ADP [cytosol] + H+ [cytosol] + Pi [cytosol] + estrone [extracellular]. Transport of Estrone, Extracellular, no gene assigned. PMID 15290871, 11105986.
- 2-hydroxyestrone [cytosol] + ATP [cytosol] + H2O [cytosol] -> ADP [cytosol] + H+ [cytosol] + Pi [cytosol] + 2-hydroxyestrone [extracellular]. Transport of 2-Hydroxyestrone, Extracellular, no gene assigned. PMID 15290871, 11105986.
- cholesterol-ester-palm [endoplasmic reticulum] -> cholesterol-ester-palm [cytosol]. Transport of Cholesterol-Ester-Palm, Endoplasmatic Reticulum, within Lipoproteins, no gene assigned. PMID 10998465. Closed in the default model.
- cholesterol-ester-palm [cytosol] -> cholesterol-ester-palm [extracellular]. Transport of Cholesterol-Ester-Palm, Extracellular Space, within Lipoproteins, no gene assigned. PMID 10998465. Closed in the default model.
- 24-hydroxycholesterol [endoplasmic reticulum] -> 24-hydroxycholesterol [cytosol]. Transport of (24S)-24-Hydroxycholesterol, Endoplasmatic Reticulum, within Lipoproteins, no gene assigned. PMID 10998465. Closed in the default model.
- 24-hydroxycholesterol [cytosol] -> 24-hydroxycholesterol [extracellular]. Transport of (24S)-24-Hydroxycholesterol, Extracellular Space, within Lipoproteins, no gene assigned. PMID 10998465.
- 25-hydroxycholesterol [endoplasmic reticulum] -> 25-hydroxycholesterol [cytosol]. Transport of 25-Hydroxycholesterol, Endoplasmatic Reticulum, within Lipoproteins, no gene assigned. PMID 10998465.
- 25-hydroxycholesterol [cytosol] -> 25-hydroxycholesterol [extracellular]. Transport of 25-Hydroxycholesterol, Extracellular Space, within Lipoproteins, no gene assigned. PMID 10998465.
- desmosterol [endoplasmic reticulum] -> desmosterol [cytosol]. Transport of Desmosterol, Endoplasmatic Reticulum, within Lipoproteins, no gene assigned. PMID 10998465. Closed in the default model.
- desmosterol [cytosol] -> desmosterol [extracellular]. Transport of Desmosterol, Extracellular Space, within Lipoproteins, no gene assigned. PMID 10998465.
- 3-iodo-L-tyrosine [cytosol] + Na+ [extracellular] <-> Na+ [cytosol] + 3-iodo-L-tyrosine [extracellular]. Transport of 3-Iodo-L-Tyrosine, no gene assigned.
- 3,5-diiodo-L-tyrosine [cytosol] + Na+ [extracellular] <-> Na+ [cytosol] + 3,5-diiodo-L-tyrosine [extracellular]. Transport of 3, 5-Diiodo-L-Tyrosine, no gene assigned.
- 13-cis-retinoate [cytosol] <-> 13-cis-retinoate [extracellular]. Transport of 13-Cis-Retinoate, no gene assigned.
- 9-cis-retinoate [cytosol] <-> 9-cis-retinoate [extracellular]. Transport of 9-Cis-Retinoate, no gene assigned.
- 2,5-dihydroxybenzoate [cytosol] <-> 2,5-dihydroxybenzoate [extracellular]. 2, 5-Dihydroxybenzoate Diffusion, Cytosol, no gene assigned.
- formyl-N-acetyl-5-methoxykynurenamine [cytosol] <-> formyl-N-acetyl-5-methoxykynurenamine [extracellular]. Formyl-N-Acetyl-5-Methoxykynurenamine Diffusion, Cytosol, no gene assigned.
- peroxynitrite [cytosol] <-> peroxynitrite [extracellular]. Peroxynitrite Diffusion, Cytosol, no gene assigned. PMID 19267456.
- homocysteine-thiolactone [cytosol] <-> homocysteine-thiolactone [extracellular]. Transport of HomocysteineThiolactone, no gene assigned. PMID 22406444.
- ATP [cytosol] + gamma-glutamyl-cysteine [cytosol] + H2O [cytosol] -> ADP [cytosol] + H+ [cytosol] + Pi [cytosol] + gamma-glutamyl-cysteine [extracellular]. Transport (ATP-Dependent) into Extracellular Space, no gene assigned. PMID 12897433.
- melatonin [cytosol] -> melatonin [extracellular]. Melatonin Diffusion, Cytosol, no gene assigned. PMID 15649735.
- 6-hydroxymelatonin [cytosol] -> 6-hydroxymelatonin [extracellular]. 6-Hydroxymelatonin Diffusion, Cytosol, no gene assigned.
- picolinic acid [cytosol] <-> picolinic acid [extracellular]. Assumed Passive Diffusion into Extracellular Space, no gene assigned.
- uroporphyrin I [cytosol] <-> uroporphyrin I [extracellular]. Assumed Passive Diffusion into Extracellular Space, no gene assigned.
- porphobilinogen [cytosol] <-> porphobilinogen [extracellular]. Assumed Passive Diffusion into Extracellular Space, no gene assigned.
- propane-1,2-diol [cytosol] <-> propane-1,2-diol [extracellular]. Assumed Passive Diffusion into Extracellular Space, no gene assigned.
- S-adenosylmethioninamine [cytosol] -> S-adenosylmethioninamine [extracellular]. Assumed Passive Diffusion into Extracellular Space, no gene assigned. PMID 12031851. Closed in the default model.
- L-xylulose [cytosol] <-> L-xylulose [extracellular]. Assumed Passive Diffusion into Extracellular Space, no gene assigned.
- D-xylulose [cytosol] <-> D-xylulose [extracellular]. Assumed Passive Diffusion into Extracellular Space, no gene assigned.
- D-gluconic acid [cytosol] <-> D-gluconic acid [extracellular]. Assumed Passive Diffusion into Extracellular Space, no gene assigned.
- malonic-dialdehyde [cytosol] <-> malonic-dialdehyde [extracellular]. Assumed Passive Diffusion into Extracellular Space, no gene assigned. PMID 7132582.
- imidazole-4-acetate [extracellular] <-> imidazole-4-acetate [cytosol]. Assumed Passive Diffusion into Extracellular Space, no gene assigned.
- sphinganine [extracellular] <-> sphinganine [cytosol]. Passive Diffusion into Extracellular Space, no gene assigned. PMID 16009329, 25133174.
- sphinganine [cytosol] -> sphinganine [endoplasmic reticulum]. MAR08737, no gene assigned. MetaNetX MNXR104483. Closed in the default model.
- 2-arachidonoylglycerol [cytosol] <-> 2-arachidonoylglycerol [extracellular]. Assumed Passive Diffusion into Extracellular Space, no gene assigned. PMID 16808043, 25817877.
- 12,13-hydroxyoctadec-9(z)-enoate [cytosol] + ATP [cytosol] + H2O [cytosol] -> ADP [cytosol] + H+ [cytosol] + Pi [cytosol] + 12,13-hydroxyoctadec-9(z)-enoate [extracellular]. Transport (ATP-Dependent) into Extracellular Space, no gene assigned. PMID 9831619, 5555776, 23104810.
- 9,10-hydroxyoctadec-12(Z)-enoate [cytosol] + ATP [cytosol] + H2O [cytosol] -> ADP [cytosol] + H+ [cytosol] + Pi [cytosol] + 9,10-hydroxyoctadec-12(Z)-enoate [extracellular]. Transport (ATP-Dependent) into Extracellular Space, no gene assigned. PMID 9831619, 5555776, 23104810.
- fructose-1,6-bisphosphate [cytosol] <-> fructose-1,6-bisphosphate [extracellular]. Transport to Extracellular Space, no gene assigned.
- cocaine [extracellular] <-> cocaine [cytosol]. Transport of Cocaine, no gene assigned.
- cocaine [cytosol] <-> cocaine [endoplasmic reticulum]. Transport of Cocaine, Endoplasmic Reticulum, no gene assigned.
- 5-amino-2-oxopentanoic acid [peroxisome] <-> 5-amino-2-oxopentanoic acid [cytosol]. Transport of 5-Amino-2-Oxopentanoic Acid, Peroxisome, no gene assigned.
- 5-amino-2-oxopentanoic acid [cytosol] <-> 5-amino-2-oxopentanoic acid [extracellular]. Transport of 5-Amino-2-Oxopentanoic Acid, Extracellular, no gene assigned.
- lanosterol [endoplasmic reticulum] -> lanosterol [cytosol]. Transport of Lanosterol, Endoplasmic Reticulum, no gene assigned. Closed in the default model.
- lanosterol [cytosol] -> lanosterol [extracellular]. Transport of Lanosterol, no gene assigned. PMID 10998465. MetaNetX MNXR101014.
- Dopamine 4-O-Sulphate [cytosol] -> Dopamine 4-O-Sulphate [extracellular]. Dopamine 4-0-Sulfate Transport (Diffusion), no gene assigned. PMID 23826355.
- ATP [cytosol] + H2O [cytosol] + Dopamine-4-O-Glucuronide [cytosol] -> ADP [cytosol] + H+ [cytosol] + Pi [cytosol] + Dopamine-4-O-Glucuronide [extracellular]. Dopamine 4-O-Glucuronide Transport (EC 3.6.3.44), encoded by ABCC1.
- ATP [cytosol] + H2O [cytosol] + Dopamine-3-O-Glucuronide [cytosol] -> ADP [cytosol] + H+ [cytosol] + Pi [cytosol] + Dopamine-3-O-Glucuronide [extracellular]. Dopamine 3-O-Glucuronide Transport (EC 3.6.3.44), encoded by ABCC1. PMID 8640791.
- 5-S-glutathionyl-L-dopa [cytosol] + ATP [cytosol] + H2O [cytosol] -> ADP [cytosol] + H+ [cytosol] + Pi [cytosol] + 5-S-glutathionyl-L-dopa [extracellular]. Transport of 5-S-Glutathionyl-L-Dopa (EC 3.6.3.44), encoded by RALBP1 or ABCC1. PMID 9164836.
- 5-S-cysteinyldopa [cytosol] -> 5-S-cysteinyldopa [extracellular]. Transport of 5-S-Cysteinyldopa, no gene assigned. Closed in the default model.
- ATP [cytosol] + H2O [cytosol] + 4-S-Glutathionyl-5,6-Dihydroxyindoline [cytosol] -> ADP [cytosol] + H+ [cytosol] + Pi [cytosol] + 4-S-Glutathionyl-5,6-Dihydroxyindoline [extracellular]. Transport of 4-S-Glutathionyl-5, 6-Dihydroxyindoline, no gene assigned. Closed in the default model.
- 5-S-Cysteinyldopamine [cytosol] -> 5-S-Cysteinyldopamine [extracellular]. Transport of 5-S-Cysteinyldopamine, no gene assigned. Closed in the default model.
- 5-S-glutathionyl-dopamine [cytosol] + ATP [cytosol] + H2O [cytosol] -> ADP [cytosol] + H+ [cytosol] + Pi [cytosol] + 5-S-glutathionyl-dopamine [extracellular]. Transport of 5-S-Glutathionyl-Dopamine (EC 3.6.3.44), encoded by RALBP1 or ABCC1.
- 6,7-dihydroxy-1,2,3,4-tetrahydroisoquinoline [cytosol] -> 6,7-dihydroxy-1,2,3,4-tetrahydroisoquinoline [extracellular]. Transport of 6, 7-Dihydroxy-1, 2, 3, 4-Tetrahydroisoquinoline, no gene assigned. PMID 8420138. Closed in the default model.
- 1,2-dehydrosalsolinol [cytosol] <-> 1,2-dehydrosalsolinol [extracellular]. Transport of 6, 7-Dihydroxy-1, 2, 3, 4-Tetrahydroisoquinoline, no gene assigned. PMID 8420138.
- GA1 [extracellular] -> GA1 [lysosome]. Ganglioside Ga1 (Asialo Gm1) Endocytosis, no gene assigned.
- Galactosyl Glucosyl Ceramide [extracellular] -> Galactosyl Glucosyl Ceramide [Golgi apparatus]. Lactosylceramide Endocytosis, no gene assigned. Closed in the default model.
- Galactosyl Glucosyl Ceramide [extracellular] -> Galactosyl Glucosyl Ceramide [lysosome]. Lactosylceramide Endocytosis, no gene assigned. Closed in the default model.
- GD3 [extracellular] -> GD3 [Golgi apparatus]. Ganglioside Gd3 Endocytosis, no gene assigned.
- GD3 [extracellular] -> GD3 [lysosome]. Ganglioside Gd3 Endocytosis, no gene assigned. Closed in the default model.
- GD3 [lysosome] -> GD3 [cytosol]. Transport of Gd3, Lysosomal, no gene assigned.
- Ganglioside Gm1 [extracellular] -> Ganglioside Gm1 [lysosome]. Ganglioside Gm1 Endocytosis, no gene assigned. Closed in the default model.
- GM2 [extracellular] -> GM2 [Golgi apparatus]. Ganglioside Gm2 Endocytosis, no gene assigned.
- GM2 [extracellular] -> GM2 [lysosome]. Ganglioside Gm2 Endocytosis, no gene assigned.
- 19-hydroxytestosterone [cytosol] <-> 19-hydroxytestosterone [endoplasmic reticulum]. Omega Hydroxy Testosterone Transport, no gene assigned.
- UDP-galactose [cytosol] -> UDP-galactose [nucleus]. UDPgalactose Transport (Nuclear), no gene assigned. Closed in the default model.
- UDP-galactose [cytosol] -> UDP-galactose [endoplasmic reticulum]. UDPgalactose Transport, Endoplasmatic Reticulum, no gene assigned. Closed in the default model.
- (9Z,12Z,15Z,18Z)-tetracosatetraenoyl-CoA [cytosol] -> (9Z,12Z,15Z,18Z)-tetracosatetraenoyl-CoA [mitochondria]. Fatty Acid Intracellular Transport, Mitochondrial, no gene assigned. Closed in the default model.
- (6Z,9Z,12Z,15Z,18Z)-tetracosapentaenoyl-CoA [cytosol] -> (6Z,9Z,12Z,15Z,18Z)-tetracosapentaenoyl-CoA [mitochondria]. Fatty Acid Intracellular Transport, Mitochondrial, no gene assigned. Closed in the default model.
- (9Z,12Z,15Z,18Z,21Z)-tetracosapentaenoyl-CoA [cytosol] -> (9Z,12Z,15Z,18Z,21Z)-tetracosapentaenoyl-CoA [mitochondria]. Fatty Acid Intracellular Transport, Mitochondrial, no gene assigned. Closed in the default model.
- 3,4-Dihydroxyphenylethanol [extracellular] <-> 3,4-Dihydroxyphenylethanol [cytosol]. Transport of 3, 4-Dihydroxyphenylethanol via Passive Diffusion, no gene assigned.
- D-galactosyl-N-acylsphingosine [cytosol] -> D-galactosyl-N-acylsphingosine [endoplasmic reticulum]. Galactocerebroside Intracellular Transport, no gene assigned. Closed in the default model.
- D-galactosyl-N-acylsphingosine [cytosol] -> D-galactosyl-N-acylsphingosine [nucleus]. Galactocerebroside Intracellular Transport, no gene assigned. Closed in the default model.
- ceramide pool [cytosol] -> ceramide pool [nucleus]. Ceramide Transport Protei, no gene assigned. Closed in the default model.
- GD1a [Golgi apparatus] -> GD1a [cytosol]. Transport of Gd1A, no gene assigned. Closed in the default model.
- ADP [Golgi apparatus] + ATP [cytosol] -> ADP [cytosol] + ATP [Golgi apparatus]. ADP/ATP Transporter, Golgi, no gene assigned.
- GD1b [cytosol] <-> GD1b [lysosome]. Transport of Gd1B, no gene assigned.
- PAP [lysosome] -> PAP [cytosol]. Adenosine 3', 5'-Bisphosphate Lysosome Transport, no gene assigned. Closed in the default model.
- ATP [cytosol] + H2O [cytosol] + Cholic acid-24glucuronide, CA-24G [cytosol] -> ADP [cytosol] + H+ [cytosol] + Pi [cytosol] + Cholic acid-24glucuronide, CA-24G [extracellular]. Glucuronidated bile acid excretion (CA-24G), encoded by ABCC2 or ABCC3 or ABCG2. PMID 10529008, 25210150. Closed in the default model.
- Cholic acid-24glucuronide, CA-24G [cytosol] -> Cholic acid-24glucuronide, CA-24G [endoplasmic reticulum]. Glucuronidated Compound Transport (CA-24G), no gene assigned. Closed in the default model.
- ATP [cytosol] + H2O [cytosol] + Chenodeoxycholic acid-24glucuronide, CDCA-24G [cytosol] -> ADP [cytosol] + H+ [cytosol] + Pi [cytosol] + Chenodeoxycholic acid-24glucuronide, CDCA-24G [extracellular]. Glucuronidated bile acid excretion (CDCA-24G), encoded by ABCC2 or ABCB11 or ABCC3 or ABCG2. PMID 10529008, 25210150. Closed in the default model.
- Chenodeoxycholic acid-24glucuronide, CDCA-24G [cytosol] -> Chenodeoxycholic acid-24glucuronide, CDCA-24G [endoplasmic reticulum]. Glucuronidated Compound Transport (CDCA-24G), no gene assigned. Closed in the default model.
- ATP [cytosol] + H2O [cytosol] + Chenodeoxycholic acid-3glucuronide, CDCA-3G [cytosol] -> ADP [cytosol] + H+ [cytosol] + Pi [cytosol] + Chenodeoxycholic acid-3glucuronide, CDCA-3G [extracellular]. Glucuronidated bile acid excretion (CDCA-3G), encoded by ABCC2 or ABCB11 or ABCC3 or ABCG2. PMID 10529008, 25210150. Closed in the default model.
- Chenodeoxycholic acid-3glucuronide, CDCA-3G [cytosol] -> Chenodeoxycholic acid-3glucuronide, CDCA-3G [endoplasmic reticulum]. Glucuronidated Compound Transport (CDCA-3G), no gene assigned. Closed in the default model.
- ATP [cytosol] + H2O [cytosol] + Deoxycholic acid-24glucuronide, CDA-24G [cytosol] -> ADP [cytosol] + H+ [cytosol] + Pi [cytosol] + Deoxycholic acid-24glucuronide, CDA-24G [extracellular]. Glucuronidated bile acid excretion (DCA-24g), encoded by ABCC2 or ABCB11 or ABCC3 or ABCG2. PMID 10529008, 25210150. Closed in the default model.
- Deoxycholic acid-24glucuronide, CDA-24G [cytosol] -> Deoxycholic acid-24glucuronide, CDA-24G [endoplasmic reticulum]. Glucuronidated Compound Transport (DCA-24g), no gene assigned. Closed in the default model.
- ATP [cytosol] + H2O [cytosol] + Deoxycholic acid-3glucuronide, CDA-3G [cytosol] -> ADP [cytosol] + H+ [cytosol] + Pi [cytosol] + Deoxycholic acid-3glucuronide, CDA-3G [extracellular]. Glucuronidated bile acid excretion (DCA-3G), encoded by ABCC2 or ABCB11 or ABCC3 or ABCG2. PMID 10529008, 25210150. Closed in the default model.
- Deoxycholic acid-3glucuronide, CDA-3G [cytosol] -> Deoxycholic acid-3glucuronide, CDA-3G [endoplasmic reticulum]. Glucuronidated Compound Transport (DCA-3G), no gene assigned. Closed in the default model.
- ATP [cytosol] + H2O [cytosol] + Hyocholic acid-24glucuronide, HCA-24G [cytosol] -> ADP [cytosol] + H+ [cytosol] + Pi [cytosol] + Hyocholic acid-24glucuronide, HCA-24G [extracellular]. Glucuronidated bile acid excretion (HCA-24G), encoded by ABCC2 or ABCB11 or ABCC3 or ABCG2. PMID 10529008, 25210150. Closed in the default model.
- Hyocholic acid-24glucuronide, HCA-24G [cytosol] -> Hyocholic acid-24glucuronide, HCA-24G [endoplasmic reticulum]. Glucuronidated Compound Transport (HCA-24G), no gene assigned. Closed in the default model.
- ATP [cytosol] + H2O [cytosol] + Hyocholic acid-6glucuronide, HCA-6G [cytosol] -> ADP [cytosol] + H+ [cytosol] + Pi [cytosol] + Hyocholic acid-6glucuronide, HCA-6G [extracellular]. Glucuronidated bile acid excretion (HCA-6G), encoded by ABCC2 or ABCB11 or ABCC3 or ABCG2. PMID 10529008, 25210150. Closed in the default model.
- Hyocholic acid-6glucuronide, HCA-6G [cytosol] -> Hyocholic acid-6glucuronide, HCA-6G [endoplasmic reticulum]. Glucuronidated Compound Transport (HCA-6G), no gene assigned. Closed in the default model.
- ATP [cytosol] + H2O [cytosol] + Hyodeoxycholic acid-24glucuronide, HDCA-24G [cytosol] -> ADP [cytosol] + H+ [cytosol] + Pi [cytosol] + Hyodeoxycholic acid-24glucuronide, HDCA-24G [extracellular]. Glucuronidated bile acid excretion (HDCA-24G), encoded by ABCC2 or ABCB11 or ABCC3 or ABCG2. PMID 10529008, 25210150. Closed in the default model.
- Hyodeoxycholic acid-24glucuronide, HDCA-24G [cytosol] -> Hyodeoxycholic acid-24glucuronide, HDCA-24G [endoplasmic reticulum]. Glucuronidated Compound Transport (HDCA-24G), no gene assigned. Closed in the default model.
- ATP [cytosol] + H2O [cytosol] + Hyodeoxycholic acid-6glucuronide, HDCA-6G [cytosol] -> ADP [cytosol] + H+ [cytosol] + Pi [cytosol] + Hyodeoxycholic acid-6glucuronide, HDCA-6G [extracellular]. Glucuronidated bile acid excretion (HDCA-6G), encoded by ABCC2 or ABCB11 or ABCC3 or ABCG2. PMID 10529008, 25210150. Closed in the default model.
- Hyodeoxycholic acid-6glucuronide, HDCA-6G [cytosol] -> Hyodeoxycholic acid-6glucuronide, HDCA-6G [endoplasmic reticulum]. Glucuronidated Compound Transport (HDCA-6G), no gene assigned. Closed in the default model.
- ATP [cytosol] + H2O [cytosol] + Lithocholic acid-24glucuronide, CDCA-24G [cytosol] -> ADP [cytosol] + H+ [cytosol] + Pi [cytosol] + Lithocholic acid-24glucuronide, CDCA-24G [extracellular]. Glucuronidated bile acid excretion (LCA-24G), encoded by ABCC2 or ABCB11 or ABCC3 or ABCG2. PMID 10529008, 25210150. Closed in the default model.
- Lithocholic acid-24glucuronide, CDCA-24G [cytosol] -> Lithocholic acid-24glucuronide, CDCA-24G [endoplasmic reticulum]. Glucuronidated Compound Transport (LCA-24G), no gene assigned. Closed in the default model.
- ATP [cytosol] + H2O [cytosol] + Lithocholic acid-3glucuronide, CDCA-3G [cytosol] -> ADP [cytosol] + H+ [cytosol] + Pi [cytosol] + Lithocholic acid-3glucuronide, CDCA-3G [extracellular]. Glucuronidated bile acid excretion (LCA-3G), encoded by ABCC2 or ABCB11 or ABCC3 or ABCG2. PMID 10529008, 25210150. Closed in the default model.
- Lithocholic acid-3glucuronide, CDCA-3G [cytosol] -> Lithocholic acid-3glucuronide, CDCA-3G [endoplasmic reticulum]. Glucuronidated Compound Transport (LCA-3G), no gene assigned. Closed in the default model.
- hyodeoxycholate [cytosol] -> hyodeoxycholate [endoplasmic reticulum]. Bile salt transport (hyodeoxycholic acid), no gene assigned. PMID 15975683. Closed in the default model.
- 1-alpha,25-dihydroxyvitamin D2 [mitochondria] -> 1-alpha,25-dihydroxyvitamin D2 [cytosol]. 1A25HVITD2tm, no gene assigned. Closed in the default model.
- 1-alpha,25-dihydroxyvitamin D2 [cytosol] -> 1-alpha,25-dihydroxyvitamin D2 [extracellular]. 1A25HVITD2t, no gene assigned. Closed in the default model.
- H+ [inner mitochondria] -> H+ [mitochondria]. Htmi, encoded by SLC25A14 or UCP1 or SLC25A27 or UCP3 or UCP2. MetaNetX MNXR100765. Closed in the default model.
- biomass [cytosol] -> biomass [extracellular]. MAR10023, no gene assigned.
- acyl-CoA pool [cytosol] <-> acyl-CoA pool [peroxisome]. acyl-CoA pool transport (Cytosol to Peroxisome), no gene assigned.
- TAG-chylomicron pool [cytosol] -> TAG-chylomicron pool [extracellular]. TAG-chylomicron pool transport (Cytosol to Extracellular), no gene assigned.
- TAG-chylomicron pool [cytosol] <-> TAG-chylomicron pool [lysosome]. TAG-chylomicron pool transport (Cytosol to Lysosome), no gene assigned.
- 1,2-diacylglycerol-LD-PC pool [cytosol] <-> 1,2-diacylglycerol-LD-PC pool [Golgi apparatus]. 1,2-diacylglycerol-LD-PC pool transport(Cytosol to Golgi apparatus), no gene assigned.
- 1,2-diacylglycerol-LD-PC pool [cytosol] -> 1,2-diacylglycerol-LD-PC pool [nucleus]. 1,2-diacylglycerol-LD-PC pool transport(Cytosol to Nucleus), no gene assigned. Closed in the default model.
- 1,2-diacylglycerol-LD-PC pool [cytosol] -> 1,2-diacylglycerol-LD-PC pool [extracellular]. 1,2-diacylglycerol-LD-PC pool transport(Cytosol to Extracellular), no gene assigned. Closed in the default model.
- 1,2-diacylglycerol-LD-PI pool [cytosol] <-> 1,2-diacylglycerol-LD-PI pool [nucleus]. 1,2-diacylglycerol-LD-PI pool transport(Cytosol to Extracellular), no gene assigned.
- CDP-diacylglycerol-CL pool [cytosol] <-> CDP-diacylglycerol-CL pool [mitochondria]. CDP-diacylglycerol-CL pool transport(Cytosol to Mitochondria), no gene assigned.
- fatty acid-chylomicron pool [cytosol] -> fatty acid-chylomicron pool [extracellular]. fatty acid-chylomicron pool transport(Cytosol to Extracellular), no gene assigned. Closed in the default model.
- fatty acid-VLDL pool [cytosol] -> fatty acid-VLDL pool [extracellular]. fatty acid-VLDL pool transport(Cytosol to Extracellular), no gene assigned. Closed in the default model.
- phosphatidate-LD-PI pool [cytosol] <-> phosphatidate-LD-PI pool [mitochondria]. phosphatidate-LD-PI pool transport(Cytosol to Mitochondria), no gene assigned.
- phosphatidate-LD-PI pool [cytosol] -> phosphatidate-LD-PI pool [endoplasmic reticulum]. phosphatidate-LD-PI pool transport(Cytosol to Endoplasmic reticulum), no gene assigned. Closed in the default model.
- [protein] [cytosol] <-> [protein] [endoplasmic reticulum]. protein transport (Cytosol to Endoplasmic reticulum), no gene assigned.
- N-formyl-L-glutamate [cytosol] -> N-formyl-L-glutamate [extracellular]. N-formyl-L-glutamate transport (Cytosol to Extracellular), no gene assigned. Closed in the default model.
- ATP [cytosol] + H2O [cytosol] + taurodehydrocholic acid [cytosol] -> ADP [cytosol] + H+ [cytosol] + Pi [cytosol] + taurodehydrocholic acid [extracellular]. MAR10100, encoded by ABCB11 or ABCC3. PMID 17404808, 19498215. Closed in the default model.
- ATP [cytosol] + H2O [cytosol] + taurohyocholic acid [cytosol] -> ADP [cytosol] + H+ [cytosol] + Pi [cytosol] + taurohyocholic acid [extracellular]. MAR10101, encoded by ABCB11 or ABCC3. PMID 17404808, 19498215. Closed in the default model.
- ATP [cytosol] + H2O [cytosol] + glycohyocholic acid [cytosol] -> ADP [cytosol] + H+ [cytosol] + Pi [cytosol] + glycohyocholic acid [extracellular]. MAR10102, encoded by ABCB11 or ABCC3. PMID 17404808, 19498215. Closed in the default model.
- ATP [cytosol] + H2O [cytosol] + glycodehydrocholic acid [cytosol] -> ADP [cytosol] + H+ [cytosol] + Pi [cytosol] + glycodehydrocholic acid [extracellular]. MAR10109, encoded by ABCB11 or ABCC3. PMID 17404808, 19498215. Closed in the default model.
- ATP [cytosol] + H2O [cytosol] + tauro-omega-muricholic acid [cytosol] -> ADP [cytosol] + H+ [cytosol] + Pi [cytosol] + tauro-omega-muricholic acid [extracellular]. MAR10117, encoded by ABCB11 or ABCC3. PMID 17404808, 19498215. Closed in the default model.
- ATP [cytosol] + H2O [cytosol] + glycohyodeoxycholic acid [cytosol] -> ADP [cytosol] + H+ [cytosol] + Pi [cytosol] + glycohyodeoxycholic acid [extracellular]. MAR10126, encoded by ABCB11 or ABCC3. PMID 17404808, 19498215. Closed in the default model.
- activation-ppara [nucleus] -> activation-ppara [cytosol]. MAR00025, encoded by ME1 or TRIB3 or SULT2A1 or HMGCS1 or G0S2 or SLC27A1 or GLIPR1 or RGL1 or TNFRSF21 or TIAM2 or PLIN2 or NPAS2 or TXNRD1. PMID 12505311, 14999402, 19710929, 17604218, 16476485, 18288277, 16503871, 10529898, 11330046. Closed in the default model.
- activation-ppara [cytosol] -> activation-ppara [nucleus]. MAR00030, encoded by PDK4 or ABCB4 or FAS or SREBF1 or SCD or PLTP or SULT2A1 or CBX1 or CPT1A or APOA5 or EHHADH or ACADM or APOA1 or SLC27A1 or HMGCS2 or FADS2 or CD36 or MTTP or PLIN2 or FADS1 or ACSL1 or UGT2B4 or CPT2 or APOA2 or ACOX1 or FABP1 or ABCA1 or PLIN1 or PEX11A or SLC27A4 or GPD1 or ANGPTL4 or FASN or LPL or CIDEA or PNPLA2 or DGAT1 or PDIA2 or CYP4A11 or ACACA. PMID 12505311, 14999402, 19710929, 17604218, 16476485, 18288277, 16503871, 10529898, 11330046. Closed in the default model.
- 7alpha,12alpha-dihydroxycholest-4-en-3-one [endoplasmic reticulum] + ATP [endoplasmic reticulum] + H2O [endoplasmic reticulum] -> 7alpha,12alpha-dihydroxycholest-4-en-3-one [cytosol] + ADP [endoplasmic reticulum] + H+ [endoplasmic reticulum] + Pi [endoplasmic reticulum]. MAR01592, no gene assigned. PMID 12543708. MetaNetX MNXR105428. Closed in the default model.
- 7alpha,12alpha-dihydroxycholest-4-en-3-one [cytosol] <-> 7alpha,12alpha-dihydroxycholest-4-en-3-one [endoplasmic reticulum]. MAR01593, no gene assigned. PMID 12543708. MetaNetX MNXR105235.
- 7alpha,12alpha-dihydroxycholest-4-en-3-one [cytosol] + ATP [cytosol] + H2O [cytosol] -> ADP [cytosol] + H+ [cytosol] + Pi [cytosol] + 7alpha,12alpha-dihydroxycholest-4-en-3-one [extracellular]. Transport of 7Alpha, 12Alpha-Dihydroxycholest-4-En-3-One, Active Transport, encoded by ABCB11 or ABCC3 or ABCC11. PMID 19498215. Closed in the default model.
- guanidine [cytosol] -> guanidine [extracellular]. MAR09581, encoded by SLC22A3 or SLC22A1. Closed in the default model.
- guanidine [extracellular] + H+ [extracellular] -> guanidine [cytosol] + H+ [cytosol]. MAR09582, encoded by SLC47A1 or SLC47A2. Closed in the default model.
- metformin [cytosol] -> metformin [extracellular]. MAR09583, encoded by SLC22A2 or SLC22A1. Closed in the default model.
- H+ [extracellular] + metformin [extracellular] -> H+ [cytosol] + metformin [cytosol]. MAR09584, encoded by SLC47A1 or SLC47A2. Closed in the default model.
- cholesterol [cytosol] <-> cholesterol [extracellular]. MAR00018, encoded by NPC1L1. Rhea 39750, 39747; MetaNetX MNXR96700.
- cholesterol-ester pool [extracellular] -> cholesterol-ester pool [lysosome]. MAR00019, encoded by SCARB1.
- cholesterol-ester pool [lysosome] -> cholesterol-ester pool [endoplasmic reticulum]. MAR03597, no gene assigned. Closed in the default model.
- cholesterol-ester pool [cytosol] <-> cholesterol-ester pool [endoplasmic reticulum]. MAR00020, no gene assigned.
- glycerol [cytosol] -> glycerol [extracellular]. MAR00444, encoded by AQP7 or AQP3 or AQP7B. PMID 9124577. Rhea 29678, 29675; MetaNetX MNXR100343. Closed in the default model.
- glycerol [extracellular] + H2O [extracellular] <-> glycerol [cytosol] + H2O [cytosol]. Water And Glycerol Transport by Aqp, encoded by AQP9 or AQP10 or AQP7 or AQP3.
- glycerol [cytosol] <-> glycerol [mitochondria]. MAR00446, no gene assigned. PMID 9124577. Rhea 29678, 29675; MetaNetX MNXR100343.
- ATP [cytosol] + H2O [cytosol] + PE-LD pool [cytosol] -> ADP [cytosol] + H+ [cytosol] + PE-LD pool [extracellular] + Pi [cytosol]. MAR00469, no gene assigned. PMID 12663868, 16622704, 17404808. Closed in the default model.
- ATP [cytosol] + H2O [cytosol] + PE-LD pool [extracellular] -> ADP [cytosol] + H+ [cytosol] + PE-LD pool [cytosol] + Pi [cytosol]. Phosphatidylethanolamine Flippase (EC 3.6.3.1), encoded by ABCB4 or ATP8A1 or ATP10A. PMID 10198212, 10856717, 11353404. MetaNetX MNXR102477. Closed in the default model.
- PE-LD pool [cytosol] -> PE-LD pool [mitochondria]. MAR08528, no gene assigned. MetaNetX MNXR102505. Closed in the default model.
- PE-LD pool [cytosol] -> PE-LD pool [endoplasmic reticulum]. MAR00464, no gene assigned. MetaNetX MNXR102505. Closed in the default model.
- ATP [cytosol] + H2O [cytosol] + PE-LD pool [cytosol] -> ADP [cytosol] + H+ [cytosol] + PE-LD pool [mitochondria] + Pi [cytosol]. Phosphatidylethanolamine Flippase (EC 3.6.3.1), encoded by ATP8A1 or ATP10A. PMID 10198212, 10856717, 11353404. MetaNetX MNXR102479. Closed in the default model.
- PE-LD pool [extracellular] -> PE-LD pool [cytosol]. Phosphatidylethanolamine Transport (EC 2.3.1.12), no gene assigned. PMID 11591435, 12814641, 15599942, 1679347, 7487879, 8188243. MetaNetX MNXR102505. Closed in the default model.
- ATP [endoplasmic reticulum] + cholesterol [endoplasmic reticulum] + H2O [endoplasmic reticulum] -> ADP [endoplasmic reticulum] + cholesterol [cytosol] + H+ [endoplasmic reticulum] + Pi [endoplasmic reticulum]. MAR01910, no gene assigned. PMID 15209530. Rhea 39052, 39051; MetaNetX MNXR96713. Closed in the default model.
- ATP [cytosol] + cholesterol [cytosol] + H2O [cytosol] -> ADP [cytosol] + cholesterol [extracellular] + H+ [cytosol] + Pi [cytosol]. MAR01911, encoded by (ABCG5 and ABCG8) or ABCA1 or ABCG1. PMID 12663868, 16622704, 17404808. Rhea 39052, 39051; MetaNetX MNXR96713.
- cholesterol + PAPS -> cholesterol-sulfate + H+ + PAP in the cytosol. MAR01919 (EC 2.8.2.2), encoded by SULT2B1 or SULT1A3. KEGG R08977; MetaNetX MNXR112464.
- cholesterol-sulfate [cytosol] -> cholesterol-sulfate [endoplasmic reticulum]. MAR07949, no gene assigned. Closed in the default model.
- cholesterol-sulfate [cytosol] -> cholesterol-sulfate [extracellular]. Transport of Cholesterol Sulfate, Extracellular Space, within Lipoproteins, no gene assigned. PMID 10998465.
- cholesterol [cytosol] -> cholesterol [mitochondria]. MAR01915, no gene assigned. Rhea 39750, 39747. Closed in the default model.
- cholesterol [lysosome] <-> cholesterol [mitochondria]. MAR05046, encoded by STARD3. Rhea 39750, 39747; MetaNetX MNXR96700.
- cholesterol [cytosol] <-> cholesterol [lysosome]. MAR01917, encoded by HDLBP or NPC1. Rhea 39750, 39747; MetaNetX MNXR96700.
- cholesterol [lysosome] <-> cholesterol [endoplasmic reticulum]. MAR05045, no gene assigned. Rhea 39750, 39747.
- cholesterol [endoplasmic reticulum] -> cholesterol [mitochondria]. Cholesterol Intracellular Transport, no gene assigned. PMID 12370263, 12770731. Rhea 39750, 39747; MetaNetX MNXR96700. Closed in the default model.
- ATP [endoplasmic reticulum] + cholesterol [endoplasmic reticulum] + H2O [endoplasmic reticulum] -> ADP [endoplasmic reticulum] + cholesterol [extracellular] + H+ [endoplasmic reticulum] + Pi [endoplasmic reticulum]. ATP-Binding Cassette (ABC) Tcdb:3.A.1.204.5, encoded by ABCG5 and ABCG8. PMID 15209530. Rhea 39052, 39051; MetaNetX MNXR96713. Closed in the default model.
- cholesterol [cytosol] <-> cholesterol [Golgi apparatus]. MAR01916, encoded by HDLBP or NPC1. Rhea 39750, 39747.
- ATP [cytosol] + cholesterol [Golgi apparatus] + H2O [cytosol] -> ADP [cytosol] + cholesterol [cytosol] + H+ [cytosol] + Pi [cytosol]. MAR08661, encoded by ABCA1. Rhea 39052, 39051; MetaNetX MNXR96717.
- cholesterol [cytosol] -> cholesterol [endoplasmic reticulum]. MAR01530, no gene assigned. Rhea 39750, 39747. Closed in the default model.
- fructose [cytosol] <-> fructose [extracellular]. MAR04321, encoded by SLC2A9 or SLC2A11 or SLC2A8 or SLC2A5 or SLC2A2 or SLC2A7. PMID 12750891. MetaNetX MNXR99663.
- fructose [extracellular] + Na+ [extracellular] -> fructose [cytosol] + Na+ [cytosol]. MAR08872, encoded by SLC5A9. MetaNetX MNXR99667. Closed in the default model.
- adenosine [cytosol] + inosine [extracellular] <-> adenosine [extracellular] + inosine [cytosol]. MAR04844 (EC 2.3.1.85), encoded by FASN. PMID 1550832, 8438778. MetaNetX MNXR105392.
- adenosine [extracellular] + Na+ [extracellular] -> adenosine [cytosol] + Na+ [cytosol]. MAR04845, encoded by SLC28A2 or SLC28A1 or SLC28A3. PMID 12856181, 10772724. MetaNetX MNXR95462. Closed in the default model.
- adenosine [cytosol] -> adenosine [extracellular]. MAR05032, encoded by SLC29A1 or SLC29A4 or SLC29A2. PMID 12838422, 12006583, 14747464, 16595656, 17187757, 17279066, 7479738. MetaNetX MNXR95460. Closed in the default model.
- adenosine [extracellular] + 2 Na+ [extracellular] -> adenosine [cytosol] + 2 Na+ [cytosol]. MAR06355, encoded by SLC28A3. PMID 12856181. MetaNetX MNXR95463. Closed in the default model.
- adenosine [cytosol] <-> adenosine [mitochondria]. MAR05031, encoded by SLC29A1. PMID 12838422, 12006583, 14747464, 16595656, 17187757, 17279066, 7479738. MetaNetX MNXR95460.
- adenosine [cytosol] -> adenosine [lysosome]. MAR07714, encoded by SLC29A3. MetaNetX MNXR95460. Closed in the default model.
- adenosine [extracellular] + H+ [extracellular] -> adenosine [cytosol] + H+ [cytosol]. Adenosine Transport Cnt3, encoded by SLC29A4 or SLC28A3. Rhea 29990, 29987; MetaNetX MNXR95461. Closed in the default model.
- inosine [cytosol] -> inosine [extracellular]. MAR05042, encoded by SLC29A1 or SLC29A2. PMID 12838422, 12006583, 14747464, 16595656, 17187757, 17279066, 7479738. MetaNetX MNXR100849. Closed in the default model.
- inosine [extracellular] + Na+ [extracellular] -> inosine [cytosol] + Na+ [cytosol]. MAR06353, encoded by SLC28A2 or SLC28A3. PMID 12856181, 10772724. MetaNetX MNXR100851. Closed in the default model.
- inosine [extracellular] + 2 Na+ [extracellular] -> inosine [cytosol] + 2 Na+ [cytosol]. MAR06357, encoded by SLC28A3. PMID 12856181. MetaNetX MNXR100852. Closed in the default model.
- H+ [extracellular] + inosine [extracellular] -> H+ [cytosol] + inosine [cytosol]. Inosine Transport in via Proton Symport, Reversible, encoded by SLC28A3. Rhea 29214, 29211; MetaNetX MNXR100850. Closed in the default model.
- inositol [cytosol] <-> inositol [extracellular]. MAR04861, encoded by SLC2A13. PMID 10785372, 1313850, 1992775, 3085711, 7822436, 8240303. Rhea 60367, 60364; MetaNetX MNXR100841.
- inositol [extracellular] + Na+ [extracellular] -> inositol [cytosol] + Na+ [cytosol]. MAR08911, encoded by SLC5A3. MetaNetX MNXR100840.